# Lysine degradation - Sulfurospirillum diekertiae ACSTCE
KEGG pathway sult00310
Organism: Sulfurospirillum diekertiae ACSTCE (Prokaryotes > Bacteria > Campylobacterota > Sulfurospirillum)
Projected from a reference pathway through KEGG orthologs, so not all of it need apply to this organism.
Only part of this genome's gene assignments is listed here.
Class: Metabolism > Amino acid metabolism

## Reactions
4-Trimethylammoniobutanal => 4-Trimethylammoniobutanoate. 4-Trimethylammoniobutanal + NAD+ + H2O <=> 4-Trimethylammoniobutanoate + NADH + H+ (R03283, EC 1.2.1.3). Catalysed by aldehyde dehydrogenase (NAD+): FA592_08015.
